One subsystem of S96_minglc_871_04-11-2021 (andreas-wagner-uzh/community-assembly-2022), a genome-scale metabolic model of an organism or community that the file does not name: 5 reactions.
The model file names no subsystems; reactions are grouped by the subsystem or pathway that their identifiers have in BiGG, VMH, KEGG or MetaCyc, so a group may be only a fragment of its pathway.

- H2O + 3-phosphoadenylylsulfate → Phosphate + APS in the cytosol. 3'-Phospho-5'-adenylyl sulfate 3'(2')-phosphohydrolase, no gene assigned.
- 2 GSH + APS → AMP + Sulfite + gthox in the cytosol. AMP,sulfite:glutathione-disulfide oxidoreductase, no gene assigned.
- H2O + Homocysteine ⇌ NH3 + 2-Oxobutyrate + H2S in the cytosol. L-Homocysteine hydrogen-sulfide-lyase (deaminating), no gene assigned.
- 4 H2O + O2 + 4 S ⇌ 2 H+ + 2 H2S + 2 Sulfite in the cytosol. sulfur:oxygen oxidoreductase (hydrogen-sulfide- and sulfite-forming), no gene assigned.
- H2O + O2 + MTTL ⇌ H2O2 + Formaldehyde + H2S in the cytosol. Methanethiol:oxygen oxidoreductase, no gene assigned.

Subsystem: Sulfur metabolism